blankName (saracardoso/Metabolic_Models): Fatty acid elongation (odd-chain)
Organism: Homo sapiens
12 reactions and 15 genes.

1. MAR02259, EC 2.3.1.199
   H+ + heptadecanoyl-CoA + malonyl-CoA -> 3-oxononadecanoyl-CoA + CO2 + CoA  (cytosol)
   Genes: ELOVL5 or ELOVL1 or ELOVL4 or ELOVL3 or ELOVL7 or ELOVL6 or ELOVL2
   Evidence: PMID 10479480

2. MAR02260, EC 1.1.1.330
   3-oxononadecanoyl-CoA + H+ + NADPH -> 3-hydroxynonadecanoyl-CoA + NADP+  (cytosol)
   Genes: HSD17B12
   Evidence: PMID 10479480

3. MAR02261, EC 4.2.1.134
   3-hydroxynonadecanoyl-CoA -> (2E)-nonadecenoyl-CoA + H2O  (cytosol)
   Genes: HACD3 or HIGD2A or HACD1 or HACD4 or HACD2
   Evidence: PMID 10479480

4. MAR02262, EC 1.3.1.93
   (2E)-nonadecenoyl-CoA + H+ + NADPH -> NADP+ + nonadecanoyl-CoA  (cytosol)
   Genes: TECR or TECRL
   Evidence: PMID 10479480

5. MAR02263, EC 2.3.1.199
   H+ + malonyl-CoA + nonadecanoyl-CoA -> 3-oxoheneicosanoyl-CoA + CO2 + CoA  (cytosol)
   Genes: ELOVL5 or ELOVL1 or ELOVL4 or ELOVL3 or ELOVL7 or ELOVL6 or ELOVL2
   Evidence: PMID 10479480

6. MAR02264, EC 1.1.1.330
   3-oxoheneicosanoyl-CoA + H+ + NADPH -> 3-hydroxyheneicosanoyl-CoA + NADP+  (cytosol)
   Genes: HSD17B12
   Evidence: PMID 10479480

7. MAR02265, EC 4.2.1.134
   3-hydroxyheneicosanoyl-CoA -> (2E)-heneicosenoyl-CoA + H2O  (cytosol)
   Genes: HACD3 or HIGD2A or HACD1 or HACD4 or HACD2
   Evidence: PMID 10479480

8. MAR02266, EC 1.3.1.93
   (2E)-heneicosenoyl-CoA + H+ + NADPH -> heneicosanoyl-CoA + NADP+  (cytosol)
   Genes: TECR or TECRL
   Evidence: PMID 10479480

9. MAR02267, EC 2.3.1.199
   H+ + heneicosanoyl-CoA + malonyl-CoA -> 3-oxotricosanoyl-CoA + CO2 + CoA  (cytosol)
   Genes: ELOVL5 or ELOVL1 or ELOVL4 or ELOVL3 or ELOVL7 or ELOVL6 or ELOVL2
   Evidence: PMID 10479480

10. MAR02268, EC 1.1.1.330
   3-oxotricosanoyl-CoA + H+ + NADPH -> 3-hydroxytricosanoyl-CoA + NADP+  (cytosol)
   Genes: HSD17B12
   Evidence: PMID 10479480

11. MAR02269, EC 4.2.1.134
   3-hydroxytricosanoyl-CoA -> (2E)-tricosenoyl-CoA + H2O  (cytosol)
   Genes: HACD3 or HIGD2A or HACD1 or HACD4 or HACD2
   Evidence: PMID 10479480

12. MAR02270, EC 1.3.1.93
   (2E)-tricosenoyl-CoA + H+ + NADPH -> NADP+ + tricosanoyl-CoA  (cytosol)
   Genes: TECR
   Evidence: PMID 10479480